Metabolic pathways - 'Nostoc azollae' 0708 (part 5 of 6)
KEGG pathway naz01100
Organism: 'Nostoc azollae' 0708 (Prokaryotes > Bacteria > Cyanobacteriota > Trichormus)
The steps and any description are KEGG's general ones. This genome's genes are matched to them by orthology.
Only part of this genome's gene assignments is listed here.

Further reactions:
- Ubiquinone + NADH + H+ => Ubiquinol + NAD+. Ubiquinone + NADH + H+ + 4 H+ <=> Ubiquinol + NAD+ + 4 H+ (R11945, EC 7.1.1.2). Catalysed by NAD(P)H-quinone oxidoreductase subunit 1: Aazo_0402; NAD(P)H-quinone oxidoreductase subunit 2: Aazo_2196; NAD(P)H-quinone oxidoreductase subunit 3: Aazo_1240; NAD(P)H-quinone oxidoreductase subunit 4L: Aazo_0399; NAD(P)H-quinone oxidoreductase subunit 5: Aazo_4078; NAD(P)H-quinone oxidoreductase subunit 6: Aazo_0400; NAD(P)H-quinone oxidoreductase subunit H: Aazo_3889; NAD(P)H-quinone oxidoreductase subunit J: Aazo_1242; NAD(P)H-quinone oxidoreductase subunit K: Aazo_1241; NAD(P)H-quinone oxidoreductase subunit L: Aazo_4940; NAD(P)H-quinone oxidoreductase subunit M: Aazo_2713; NAD(P)H-quinone oxidoreductase subunit N: Aazo_2558; bidirectional [NiFe] hydrogenase diaphorase subunit: Aazo_4258.
- D-Ribose 5-phosphate <=> 5-Phospho-alpha-D-ribose 1-diphosphate. ATP + D-Ribose 5-phosphate <=> AMP + 5-Phospho-alpha-D-ribose 1-diphosphate (R01049, EC 2.7.6.1). Catalysed by ribose-phosphate pyrophosphokinase: Aazo_4372.
- Plastoquinol + Oxidized plastocyanin => Plastoquinone + Reduced plastocyanin. Plastoquinol + 2 Oxidized plastocyanin + 2 H+ <=> Plastoquinone + 2 Reduced plastocyanin + 4 H+ (R03817, EC 7.1.1.6). Catalysed by cytochrome b6-f complex iron-sulfur subunit: Aazo_1958, Aazo_2703.
- Reduced plastocyanin + Oxidized ferredoxin => Oxidized plastocyanin + Reduced ferredoxin. Reduced plastocyanin + Oxidized ferredoxin + hn <=> Oxidized plastocyanin + Reduced ferredoxin (R09542, EC 1.97.1.12). Catalysed by photosystem I P700 chlorophyll a apoprotein A1: Aazo_0547; photosystem I iron-sulfur center: Aazo_5219.
- 2-Oxoadipate <=> Glutaryl-CoA. 2-Oxoadipate + CoA + NAD+ <=> Glutaryl-CoA + CO2 + NADH + H+ (R01933, EC 1.2.1.-). Catalysed by dihydrolipoyl dehydrogenase: Aazo_0099.
- 3-Oxostearoyl-[acp] <=> (3R)-3-Hydroxyoctadecanoyl-[acyl-carrier protein]. 3-Oxostearoyl-[acp] + NADPH + H+ <=> (3R)-3-Hydroxyoctadecanoyl-[acyl-carrier protein] + NADP+ (R07763, EC 1.1.1.100). Catalysed by 3-oxoacyl-[acyl-carrier protein] reductase: Aazo_1105.
- (3R)-3-Hydroxyoctadecanoyl-[acyl-carrier protein] <=> (2E)-Octadecenoyl-[acp]. (3R)-3-Hydroxyoctadecanoyl-[acyl-carrier protein] <=> (2E)-Octadecenoyl-[acp] + H2O (R07764, EC 2.3.1.-, 4.2.1.-). Catalysed by 3-hydroxyacyl-[acyl-carrier-protein] dehydratase: Aazo_3739.
- (2E)-Octadecenoyl-[acp] <=> Octadecanoyl-[acyl-carrier protein]. (2E)-Octadecenoyl-[acp] + NADH + H+ <=> Octadecanoyl-[acyl-carrier protein] + NAD+ (R07765, EC 1.3.1.9). Catalysed by enoyl-[acyl-carrier protein] reductase I: Aazo_1064.
- Octanoic acid <=> [Lipoyl-carrier protein E2]-N6-octanoyl-L-lysine. ATP + Octanoic acid + Lipoyl-carrier protein E2 <=> [Lipoyl-carrier protein E2]-N6-octanoyl-L-lysine + AMP + Diphosphate (R12429, EC 6.3.1.20). Catalysed by lipoate---protein ligase: Aazo_3177.
- Retinol <=> Retinal. Retinol + NAD+ <=> Retinal + NADH + H+ (R02124, EC 1.1.1.1). Catalysed by S-(hydroxymethyl)glutathione dehydrogenase / alcohol dehydrogenase: Aazo_4639.
- beta-Carotene <=> Echinenone (R12179). Catalysed by beta-carotene ketolase (CrtO type): Aazo_5057.
- Echinenone <=> Canthaxanthin (R12180). Catalysed by beta-carotene ketolase (CrtO type): Aazo_5057.
- CoA <=> Acyl-carrier protein. CoA + Apo-[acyl-carrier protein] <=> Adenosine 3',5'-bisphosphate + Acyl-carrier protein (R01625, EC 2.7.8.-). Catalysed by 4'-phosphopantetheinyl transferase: Aazo_5205.
- Fumarate <=> L-Aspartate. L-Aspartate <=> Fumarate + Ammonia (R00490, EC 4.3.1.1). Catalysed by aspartate ammonia-lyase: Aazo_2695.
- L-Glutamate <=> L-Glutamine. L-Glutamine + H2O <=> L-Glutamate + Ammonia (R00256, EC 3.5.1.2, 6.3.5.5). Catalysed by carbamoyl-phosphate synthase large subunit: Aazo_0571; carbamoyl-phosphate synthase small subunit: Aazo_2282; phosphoribosylformylglycinamidine synthase subunit PurQ / glutaminase: Aazo_3506.
- L-Glutamate <=> D-Glutamate (R00260, EC 5.1.1.3). Catalysed by glutamate racemase: Aazo_0860.
- L-Glutamate <=> (S)-1-Pyrroline-5-carboxylate. (S)-1-Pyrroline-5-carboxylate + NAD+ + 2 H2O <=> L-Glutamate + NADH + H+ (R00707, EC 1.2.1.88). Catalysed by RHH-type transcriptional regulator, proline utilization regulon repressor / proline dehydrogenase / delta 1-pyrroline-5-carboxylate dehydrogenase: Aazo_3142.
- (4R)-4-Hydroxy-2-oxoglutarate <=> L-erythro-4-Hydroxyglutamate. L-erythro-4-Hydroxyglutamate + 2-Oxoglutarate <=> (4R)-4-Hydroxy-2-oxoglutarate + L-Glutamate (R05052, EC 2.6.1.1). Catalysed by aspartate aminotransferase: Aazo_5177.
- L-erythro-4-Hydroxyglutamate <=> L-1-Pyrroline-3-hydroxy-5-carboxylate. L-1-Pyrroline-3-hydroxy-5-carboxylate + NAD+ + 2 H2O <=> L-erythro-4-Hydroxyglutamate + NADH + H+ (R04444, EC 1.2.1.88). Catalysed by RHH-type transcriptional regulator, proline utilization regulon repressor / proline dehydrogenase / delta 1-pyrroline-5-carboxylate dehydrogenase: Aazo_3142.
- L-erythro-4-Hydroxyglutamate <=> L-1-Pyrroline-3-hydroxy-5-carboxylate. L-1-Pyrroline-3-hydroxy-5-carboxylate + NADP+ + 2 H2O <=> L-erythro-4-Hydroxyglutamate + NADPH + H+ (R04445, EC 1.2.1.88). Catalysed by RHH-type transcriptional regulator, proline utilization regulon repressor / proline dehydrogenase / delta 1-pyrroline-5-carboxylate dehydrogenase: Aazo_3142.
- L-erythro-4-Hydroxyglutamate <=> L-4-Hydroxyglutamate semialdehyde. L-erythro-4-Hydroxyglutamate + NADH + H+ <=> L-4-Hydroxyglutamate semialdehyde + NAD+ + H2O (R05051, EC 1.2.1.88). Catalysed by RHH-type transcriptional regulator, proline utilization regulon repressor / proline dehydrogenase / delta 1-pyrroline-5-carboxylate dehydrogenase: Aazo_3142.
- Glyoxylate <=> Glycolate. Glycolate + Acceptor <=> Glyoxylate + Reduced acceptor (R00476, EC 1.1.99.14). Catalysed by glycolate dehydrogenase FAD-linked subunit: Aazo_1664; glycolate dehydrogenase FAD-binding subunit: Aazo_0352; glycolate dehydrogenase iron-sulfur subunit: Aazo_0353.
- L-Aspartate <=> N-Acetyl-L-aspartate. N-Acetyl-L-aspartate + H2O <=> Acetate + L-Aspartate (R00488, EC 3.5.1.15). Catalysed by aspartoacylase: Aazo_3116.
- Acetate <=> Acetyl adenylate. ATP + Acetate <=> Diphosphate + Acetyl adenylate (R00316, EC 6.2.1.1). Catalysed by acetyl-CoA synthetase: Aazo_5037.
- Acetyl adenylate <=> Acetyl-CoA. Acetyl adenylate + CoA <=> AMP + Acetyl-CoA (R00236, EC 6.2.1.1). Catalysed by acetyl-CoA synthetase: Aazo_5037.
- Acetaldehyde <=> Acetate. Acetaldehyde + NAD+ + H2O <=> Acetate + NADH + H+ (R00710, EC 1.2.1.3). Catalysed by aldehyde dehydrogenase (NAD+): Aazo_2358.
- Pyruvate <=> Acetyl-CoA. Pyruvate + CoA + NAD+ <=> Acetyl-CoA + CO2 + NADH + H+ (R00209, EC 1.2.1.104). Catalysed by pyruvate dehydrogenase E1 component subunit alpha: Aazo_2058; pyruvate dehydrogenase E1 component subunit beta: Aazo_4540; dihydrolipoyl dehydrogenase: Aazo_0099; pyruvate dehydrogenase E2 component (dihydrolipoyllysine-residue acetyltransferase): Aazo_1439.
- L-Cysteate <=> 3-Sulfopyruvate. L-Cysteate + 2-Oxoglutarate <=> 3-Sulfopyruvate + L-Glutamate (R02433, EC 2.6.1.1). Catalysed by aspartate aminotransferase: Aazo_5177.
- D-Alanine <=> D-Alanyl-D-alanine. ATP + 2 D-Alanine <=> ADP + Orthophosphate + D-Alanyl-D-alanine (R01150, EC 6.3.2.4). Catalysed by D-alanine-D-alanine ligase: Aazo_0272.
- Pyruvate <=> Mercaptopyruvate. Mercaptopyruvate + Thioredoxin <=> Hydrogen sulfide + Pyruvate + Thioredoxin disulfide (R03105, EC 2.8.1.2). Catalysed by thiosulfate/3-mercaptopyruvate sulfurtransferase: Aazo_2346.
- 3-Sulfinylpyruvate <=> 3-Sulfino-L-alanine. 3-Sulfino-L-alanine + 2-Oxoglutarate <=> 3-Sulfinylpyruvate + L-Glutamate (R02619, EC 2.6.1.1). Catalysed by aspartate aminotransferase: Aazo_5177.
- L-Cysteine + [Enzyme]-cysteine <=> [Enzyme]-S-sulfanylcysteine. [Enzyme]-cysteine + L-Cysteine <=> [Enzyme]-S-sulfanylcysteine + L-Alanine (R07460, EC 2.8.1.7). Catalysed by cysteine desulfurase: Aazo_3449.
- Mercaptopyruvate <=> L-Cysteine. L-Cysteine + 2-Oxoglutarate <=> Mercaptopyruvate + Glutamate (R00896, EC 2.6.1.1). Catalysed by aspartate aminotransferase: Aazo_5177.
- Phosphoenolpyruvate <=> Pyruvate. Nucleoside triphosphate + Pyruvate <=> NDP + Phosphoenolpyruvate (R02320, EC 2.7.1.40). Catalysed by pyruvate kinase: Aazo_2208.
- Oxaloacetate <=> L-Aspartate. L-Aspartate + H2O + Oxygen <=> Oxaloacetate + Ammonia + Hydrogen peroxide (R00357, EC 1.4.3.16). Catalysed by L-aspartate oxidase: Aazo_0449.
- 2-Oxoglutarate <=> Succinyl-CoA. 2-Oxoglutarate + CoA + NAD+ <=> Succinyl-CoA + CO2 + NADH + H+ (R08549, EC 1.2.1.105). Catalysed by dihydrolipoyl dehydrogenase: Aazo_0099.
- D-Glutamate <=> D-Glutamine. D-Glutamine + H2O <=> D-Glutamate + Ammonia (R01579, EC 3.5.1.2). Catalysed by phosphoribosylformylglycinamidine synthase subunit PurQ / glutaminase: Aazo_3506.
- (S)-3-Hydroxyisobutyrate <=> (S)-Methylmalonate semialdehyde. (S)-3-Hydroxyisobutyrate + NAD+ <=> (S)-Methylmalonate semialdehyde + NADH + H+ (R05066, EC 1.1.1.31). Catalysed by 3-hydroxyisobutyrate dehydrogenase: Aazo_3884.
- (S)-Methylmalonate semialdehyde <=> Methylmalonate. (S)-Methylmalonate semialdehyde + NAD+ + H2O <=> Methylmalonate + NADH + H+ (R03869, EC 1.2.1.3). Catalysed by aldehyde dehydrogenase (NAD+): Aazo_2358.
- Phenylpyruvate <=> 2-Hydroxyphenylacetate. Phenylpyruvate + Oxygen <=> 2-Hydroxyphenylacetate + CO2 (R01372, EC 1.13.11.27). Catalysed by 4-hydroxyphenylpyruvate dioxygenase: Aazo_1328.
- 2-Phenylacetamide <=> Phenylacetic acid. 2-Phenylacetamide + H2O <=> Phenylacetic acid + Ammonia (R02540, EC 3.5.1.4). Catalysed by amidase: Aazo_0334.
- Itaconate <=> Itaconyl-CoA. ATP + Itaconate + CoA <=> ADP + Orthophosphate + Itaconyl-CoA (R02404, EC 6.2.1.5). Catalysed by succinyl-CoA synthetase alpha subunit: Aazo_1151; succinyl-CoA synthetase beta subunit: Aazo_1152.
- D-Ribulose 5-phosphate <=> D-Ribulose. ATP + D-Ribulose <=> ADP + D-Ribulose 5-phosphate (R01526, EC 2.7.1.47). Catalysed by D-ribulokinase: Aazo_4096.
- GTP <=> Guanosine 3'-diphosphate 5'-triphosphate. ATP + GTP <=> AMP + Guanosine 3'-diphosphate 5'-triphosphate (R00429, EC 2.7.6.5). Catalysed by GTP diphosphokinase / guanosine-3',5'-bis(diphosphate) 3'-diphosphatase: Aazo_3042.
- Guanosine 3'-diphosphate 5'-triphosphate <=> Guanosine 3',5'-bis(diphosphate). Guanosine 3'-diphosphate 5'-triphosphate + H2O <=> Guanosine 3',5'-bis(diphosphate) + Orthophosphate (R03409, EC 3.6.1.11, 3.6.1.40). Catalysed by exopolyphosphatase / guanosine-5'-triphosphate,3'-diphosphate pyrophosphatase: Aazo_4141.
- Guanosine 3',5'-bis(diphosphate) <=> GDP. Guanosine 3',5'-bis(diphosphate) + H2O <=> GDP + Diphosphate (R00336, EC 3.1.7.2). Catalysed by GTP diphosphokinase / guanosine-3',5'-bis(diphosphate) 3'-diphosphatase: Aazo_3042.
- GDP <=> GTP. GTP + Pyruvate <=> GDP + Phosphoenolpyruvate (R00430, EC 2.7.1.40). Catalysed by pyruvate kinase: Aazo_2208.
- Xanthosine 5'-phosphate <=> Xanthosine. Xanthosine 5'-phosphate + H2O <=> Xanthosine + Orthophosphate (R02719, EC 3.1.3.5). Catalysed by 5'/3'-nucleotidase: Aazo_3256.
- GTP <=> dGTP. dGTP + Thioredoxin disulfide + H2O <=> GTP + Thioredoxin (R02020, EC 1.17.4.2). Catalysed by ribonucleotide reductase, class II: Aazo_1083.
- dGTP <=> dGMP. dGTP + H2O <=> dGMP + Diphosphate (R01855, EC 3.6.1.-). Catalysed by XTP/dITP diphosphohydrolase: Aazo_0037.
- Deoxyguanosine <=> dGMP. dGMP + H2O <=> Deoxyguanosine + Orthophosphate (R01968, EC 3.1.3.5). Catalysed by 5'/3'-nucleotidase: Aazo_3256.
- Dihydrofolate <=> Folate. Dihydrofolate + NAD+ <=> Folate + NADH + H+ (R02235, EC 1.5.1.3). Catalysed by dihydrofolate reductase: Aazo_1890.
- Folate <=> Tetrahydrofolate. Tetrahydrofolate + 2 NAD+ <=> Folate + 2 NADH + 2 H+ (R00937, EC 1.5.1.3). Catalysed by dihydrofolate reductase: Aazo_1890.
- Tetrahydrofolate <=> 10-Formyltetrahydrofolate. 10-Formyltetrahydrofolate + H2O <=> Formate + Tetrahydrofolate (R00944, EC 3.5.1.10). Catalysed by formyltetrahydrofolate deformylase: Aazo_2425.
- Folinic acid <=> 5,10-Methenyltetrahydrofolate. ATP + Folinic acid + H+ <=> ADP + Orthophosphate + 5,10-Methenyltetrahydrofolate (R02301, EC 6.3.3.2). Catalysed by 5-formyltetrahydrofolate cyclo-ligase: Aazo_2686.
- Tetrahydrofolate <=> 10-Formyltetrahydrofolate. L-Methionyl-tRNA + 10-Formyltetrahydrofolate <=> Tetrahydrofolate + N-Formylmethionyl-tRNA (R03940, EC 2.1.2.9). Catalysed by methionyl-tRNA formyltransferase: Aazo_3851.
- Tetrahydrofolate <=> 5,10-Methenyltetrahydrofolate. 5'-Phosphoribosylglycinamide + 5,10-Methenyltetrahydrofolate + H2O <=> 5'-Phosphoribosyl-N-formylglycinamide + Tetrahydrofolate (R04326, EC 2.1.2.2). Catalysed by phosphoribosylglycinamide formyltransferase 1: Aazo_0039.
- Folate <=> Tetrahydrofolate. Tetrahydrofolate + 2 NADP+ <=> Folate + 2 NADPH + 2 H+ (R00940, EC 1.5.1.3). Catalysed by dihydrofolate reductase: Aazo_1890.
- Dihydrofolate <=> Folate. Dihydrofolate + NADP+ <=> Folate + NADPH + H+ (R02236, EC 1.5.1.3). Catalysed by dihydrofolate reductase: Aazo_1890.
- Thiosulfate <=> Sulfite. Thiosulfate + Cyanide ion <=> Sulfite + Thiocyanate (R01931, EC 2.8.1.1). Catalysed by thiosulfate/3-mercaptopyruvate sulfurtransferase: Aazo_2346.
- Sulfate <=> Adenylyl sulfate. ADP + Sulfate <=> Orthophosphate + Adenylyl sulfate (R00530, EC 2.7.7.5). Catalysed by sulfate adenylyltransferase (ADP) / ATP adenylyltransferase: Aazo_3644.
- Adenylyl sulfate <=> P1,P4-Bis(5'-adenosyl)tetraphosphate. Adenylyl sulfate + ATP <=> Sulfate + P1,P4-Bis(5'-adenosyl)tetraphosphate (R01618, EC 2.7.7.53). Catalysed by sulfate adenylyltransferase (ADP) / ATP adenylyltransferase: Aazo_3644.
- Adenosine <=> Adenine. Adenosine + Orthophosphate <=> Adenine + alpha-D-Ribose 1-phosphate (R01561, EC 2.4.2.1). Catalysed by purine-nucleoside/S-methyl-5'-thioadenosine phosphorylase / adenosine deaminase: Aazo_2759.
- AMP <=> Adenine. AMP + Diphosphate <=> Adenine + 5-Phospho-alpha-D-ribose 1-diphosphate (R00190, EC 2.4.2.7). Catalysed by adenine phosphoribosyltransferase: Aazo_2323.
- P1,P4-Bis(5'-adenosyl)tetraphosphate <=> ADP. ADP + ATP <=> Orthophosphate + P1,P4-Bis(5'-adenosyl)tetraphosphate (R00126, EC 2.7.7.53). Catalysed by sulfate adenylyltransferase (ADP) / ATP adenylyltransferase: Aazo_3644.
- ATP <=> dATP. dATP + Thioredoxin disulfide + H2O <=> ATP + Thioredoxin (R02014, EC 1.17.4.2). Catalysed by ribonucleotide reductase, class II: Aazo_1083.
- dATP <=> dADP. dATP + Pyruvate <=> dADP + Phosphoenolpyruvate (R01138, EC 2.7.1.40). Catalysed by pyruvate kinase: Aazo_2208.
- dADP <=> dAMP. ATP + dAMP <=> ADP + dADP (R01547, EC 2.7.4.3). Catalysed by adenylate kinase: Aazo_2578.
- dAMP <=> Deoxyadenosine. dAMP + H2O <=> Deoxyadenosine + Orthophosphate (R02088, EC 3.1.3.5). Catalysed by 5'/3'-nucleotidase: Aazo_3256.
- Deoxyadenosine <=> Deoxyinosine. Deoxyadenosine + H2O <=> Deoxyinosine + Ammonia (R02556, EC 3.5.4.4). Catalysed by adenosine deaminase: Aazo_1550.
- Phytyl diphosphate <=> Geranylgeranyl diphosphate. Geranylgeranyl diphosphate + 3 H+ + 3 NADPH <=> Phytyl diphosphate + 3 NADP+ (R02063, EC 1.3.1.83). Catalysed by geranylgeranyl diphosphate/geranylgeranyl-bacteriochlorophyllide a reductase: Aazo_4038.
- 1-(5'-Phosphoribosyl)-5-amino-4-imidazolecarboxamide <=> 5-Amino-4-imidazolecarboxyamide. 1-(5'-Phosphoribosyl)-5-amino-4-imidazolecarboxamide + Diphosphate <=> 5-Amino-4-imidazolecarboxyamide + 5-Phospho-alpha-D-ribose 1-diphosphate (R04378, EC 2.4.2.7). Catalysed by adenine phosphoribosyltransferase: Aazo_2323.
- Dimethylallyl diphosphate <=> tRNA containing 6-isopentenyladenosine. Dimethylallyl diphosphate + tRNA adenine <=> Diphosphate + tRNA containing 6-isopentenyladenosine (R01122, EC 2.5.1.75). Catalysed by tRNA dimethylallyltransferase: Aazo_2815.
- 3-Methyl-2-oxobutanoic acid <=> L-Valine. L-Valine + Pyruvate <=> 3-Methyl-2-oxobutanoic acid + L-Alanine (R01215, EC 2.6.1.66). Catalysed by valine--pyruvate aminotransferase: Aazo_0165.
- D-Fructose <=> D-Fructose 6-phosphate. ATP + D-Fructose <=> ADP + D-Fructose 6-phosphate (R00760, EC 2.7.1.4). Catalysed by fructokinase: Aazo_2029.
- D-Fructose 1-phosphate <=> Glycerone phosphate. D-Fructose 1-phosphate <=> Glycerone phosphate + D-Glyceraldehyde (R02568, EC 4.1.2.13). Catalysed by fructose-bisphosphate aldolase, class II: Aazo_4602; fructose-bisphosphate aldolase, class I: Aazo_2437.
- beta-D-Glucose <=> beta-D-Glucose 6-phosphate. ATP + beta-D-Glucose <=> ADP + beta-D-Glucose 6-phosphate (R01600, EC 2.7.1.2). Catalysed by glucokinase: Aazo_0771; glucokinase: Aazo_1566.
- beta-D-Glucose <=> beta-D-Glucose 6-phosphate. Polyphosphate + beta-D-Glucose <=> Polyphosphate + beta-D-Glucose 6-phosphate (R02187, EC 2.7.1.63). Catalysed by polyphosphate glucokinase: Aazo_3899.
- CTP <=> CMP. CTP + H2O <=> CMP + Diphosphate (R00515, EC 3.6.1.-). Catalysed by nucleoside triphosphate pyrophosphatase: Aazo_0095.
- CMP <=> Cytidine. CMP + H2O <=> Cytidine + Orthophosphate (R00511, EC 3.1.3.5). Catalysed by 5'/3'-nucleotidase: Aazo_3256.
- Uracil <=> Cytosine. Cytosine + H2O <=> Uracil + Ammonia (R00974, EC 3.5.4.1). Catalysed by cytosine/creatinine deaminase: Aazo_1414.
- CDP <=> CMP. ATP + CMP <=> ADP + CDP (R00512, EC 2.7.4.25). Catalysed by pantoate ligase / CMP/dCMP kinase: Aazo_4282.
- CTP <=> dCTP. dCTP + Thioredoxin disulfide + H2O <=> CTP + Thioredoxin (R02022, EC 1.17.4.2). Catalysed by ribonucleotide reductase, class II: Aazo_1083.
- dUTP <=> UTP. dUTP + Thioredoxin disulfide + H2O <=> UTP + Thioredoxin (R02023, EC 1.17.4.2). Catalysed by ribonucleotide reductase, class II: Aazo_1083.
- dUDP <=> dUMP. ATP + dUMP <=> ADP + dUDP (R02098, EC 2.7.4.9). Catalysed by dTMP kinase: Aazo_3024.
- dUMP <=> dCMP. dCMP + H2O <=> dUMP + Ammonia (R01663, EC 3.5.4.12). Catalysed by dCMP deaminase: Aazo_5014.
- L-Serine <=> 5,10-Methylenetetrahydromethanopterin. L-Serine + 5,6,7,8-Tetrahydromethanopterin <=> 5,10-Methylenetetrahydromethanopterin + Glycine + H2O (R09099, EC 2.1.2.1). Catalysed by glycine hydroxymethyltransferase: Aazo_4898.
- Chitobiose <=> N-Acetyl-D-glucosamine. Chitobiose + H2O <=> 2 N-Acetyl-D-glucosamine (R00022, EC 3.2.1.52). Catalysed by beta-N-acetylhexosaminidase: Aazo_2876.
- Uroporphyrinogen I <=> Coproporphyrinogen I. Uroporphyrinogen I <=> Coproporphyrinogen I + 4 CO2 (R04972, EC 4.1.1.37). Catalysed by uroporphyrinogen decarboxylase: Aazo_5159.
- Protoporphyrin <=> Magnesium protoporphyrin. ATP + Protoporphyrin + Magnesium cation + H2O <=> ADP + Orthophosphate + Magnesium protoporphyrin + 2 H+ (R03877, EC 6.6.1.1). Catalysed by magnesium chelatase subunit H: Aazo_0542, Aazo_3620; magnesium chelatase subunit D: Aazo_4577; magnesium chelatase subunit I: Aazo_3280.
- Magnesium protoporphyrin <=> Magnesium protoporphyrin monomethyl ester. S-Adenosyl-L-methionine + Magnesium protoporphyrin <=> S-Adenosyl-L-homocysteine + Magnesium protoporphyrin monomethyl ester (R04237, EC 2.1.1.11). Catalysed by magnesium-protoporphyrin O-methyltransferase: Aazo_3415.
- Protochlorophyllide <=> Chlorophyllide. Chlorophyllide + NADP+ <=> Protochlorophyllide + NADPH + H+ (R03845, EC 1.3.1.33). Catalysed by protochlorophyllide reductase: Aazo_0190.
- Chlorophyllide <=> Chlorophyll a. Chlorophyllide + Phytyl diphosphate <=> Chlorophyll a + Diphosphate (R06284, EC 2.5.1.62). Catalysed by chlorophyll/bacteriochlorophyll a synthase: Aazo_0020.
- Protochlorophyllide <=> Chlorophyllide. Chlorophyllide + Oxidized ferredoxin + 2 ADP + 2 Orthophosphate <=> Protochlorophyllide + Reduced ferredoxin + 2 ATP + 2 H2O (R06282, EC 1.3.7.7). Catalysed by light-independent protochlorophyllide reductase subunit L: Aazo_2306; light-independent protochlorophyllide reductase subunit N: Aazo_2304; light-independent protochlorophyllide reductase subunit B: Aazo_3531.
- Divinylprotochlorophyllide <=> Protochlorophyllide. Protochlorophyllide + 2 Oxidized ferredoxin <=> Divinylprotochlorophyllide + 2 Reduced ferredoxin + 2 H+ (R11519, EC 1.3.7.13). Catalysed by 3,8-divinyl protochlorophyllide a 8-vinyl-reductase (ferredoxin): Aazo_3552.
- Heme <=> Heme O. Heme + H2O + trans,trans-Farnesyl diphosphate <=> Heme O + Diphosphate (R07411, EC 2.5.1.141). Catalysed by heme o synthase: Aazo_3571.
- Heme O <=> Heme A. Heme O + H2O + 2 Acceptor <=> Heme A + 2 Reduced acceptor (R07412, EC 1.17.99.9). Catalysed by heme a synthase: Aazo_3572.
- Hydroxyproline <=> L-1-Pyrroline-3-hydroxy-5-carboxylate. Hydroxyproline + NAD+ <=> L-1-Pyrroline-3-hydroxy-5-carboxylate + NADH + H+ (R03291, EC 1.5.1.2). Catalysed by pyrroline-5-carboxylate reductase: Aazo_4421.
- Hydroxyproline <=> L-1-Pyrroline-3-hydroxy-5-carboxylate. Hydroxyproline + NADP+ <=> L-1-Pyrroline-3-hydroxy-5-carboxylate + NADPH + H+ (R03293, EC 1.5.1.2). Catalysed by pyrroline-5-carboxylate reductase: Aazo_4421.
- UMP <=> UTP. UTP + H2O <=> UMP + Diphosphate (R00662, EC 3.6.1.-). Catalysed by nucleoside triphosphate pyrophosphatase: Aazo_0095.
- UMP <=> Uridine. UMP + H2O <=> Uridine + Orthophosphate (R00963, EC 3.1.3.5). Catalysed by 5'/3'-nucleotidase: Aazo_3256.
- UMP <=> Uracil. UMP + Diphosphate <=> Uracil + 5-Phospho-alpha-D-ribose 1-diphosphate (R00966, EC 2.4.2.9). Catalysed by uracil phosphoribosyltransferase: Aazo_0992; pyrimidine operon attenuation protein / uracil phosphoribosyltransferase: Aazo_2177.
- Thiamin diphosphate <=> Thiamin monophosphate. Thiamin diphosphate + H2O <=> Thiamin monophosphate + Orthophosphate (R00615, EC 3.6.1.-). Catalysed by ribosome biogenesis GTPase / thiamine phosphate phosphatase: Aazo_1982.
- Thiamin diphosphate <=> Thiamin triphosphate. Thiamin diphosphate + ADP <=> Thiamin triphosphate + AMP (R11319, EC 2.7.4.3). Catalysed by adenylate kinase: Aazo_2578.
- Inositol 1-phosphate <=> myo-Inositol. Inositol 1-phosphate + H2O <=> myo-Inositol + Orthophosphate (R01185, EC 3.1.3.25). Catalysed by myo-inositol-1(or 4)-monophosphatase: Aazo_0027, Aazo_0888.
- 2-Polyprenyl-6-methoxyphenol <=> 2-Polyprenyl-6-methoxy-1,4-benzoquinone. 2-Polyprenyl-6-methoxyphenol + Oxygen <=> 2-Polyprenyl-6-methoxy-1,4-benzoquinone + H2O (R08773, EC 1.14.13.-). Catalysed by 2-octaprenyl-6-methoxyphenol hydroxylase: Aazo_1139.
- Links Ubiquinol and Ubiquinone. 2 Ubiquinol + Oxygen + 4 H+ <=> 2 Ubiquinone + 2 H2O + 4 H+ (R11325, EC 7.1.1.7). Catalysed by cytochrome bd ubiquinol oxidase subunit I: Aazo_2590; cytochrome bd ubiquinol oxidase subunit II: Aazo_2591.
- L-Aspartate 4-semialdehyde <=> L-Homocysteine. Hydrogen sulfide + L-Aspartate 4-semialdehyde + 2 Reduced ferredoxin + 2 H+ <=> L-Homocysteine + H2O + 2 Oxidized ferredoxin (R12505, EC 2.8.1.16). Catalysed by L-aspartate semialdehyde sulfurtransferase: Aazo_2809; L-aspartate semialdehyde sulfurtransferase ferredoxin: Aazo_3612.
- meso-2,6-Diaminoheptanedioate <=> UDP-N-acetylmuramoyl-L-alanyl-gamma-D-glutamyl-meso-2,6-diaminopimelate. ATP + UDP-N-acetylmuramoyl-L-alanyl-D-glutamate + meso-2,6-Diaminoheptanedioate <=> ADP + Orthophosphate + UDP-N-acetylmuramoyl-L-alanyl-gamma-D-glutamyl-meso-2,6-diaminopimelate (R02788, EC 6.3.2.13). Catalysed by UDP-N-acetylmuramoyl-L-alanyl-D-glutamate--2,6-diaminopimelate ligase: Aazo_4205.
- UDP-N-acetylmuramoyl-L-alanyl-gamma-D-glutamyl-meso-2,6-diaminopimelate <=> UDP-N-acetylmuramoyl-L-alanyl-D-glutamyl-6-carboxy-L-lysyl-D-alanyl-D-alanine. ATP + UDP-N-acetylmuramoyl-L-alanyl-gamma-D-glutamyl-meso-2,6-diaminopimelate + D-Alanyl-D-alanine <=> ADP + Orthophosphate + UDP-N-acetylmuramoyl-L-alanyl-D-glutamyl-6-carboxy-L-lysyl-D-alanyl-D-alanine (R04617, EC 6.3.2.10). Catalysed by UDP-N-acetylmuramoyl-tripeptide--D-alanyl-D-alanine ligase: Aazo_0537.
- UDP-N-acetylmuramoyl-L-alanyl-D-glutamyl-6-carboxy-L-lysyl-D-alanyl-D-alanine <=> Undecaprenyl-diphospho-N-acetylmuramoyl-L-alanyl-D-glutamyl-meso-2,6-diaminopimeloyl-D-alanyl-D-alanine. UDP-N-acetylmuramoyl-L-alanyl-D-glutamyl-6-carboxy-L-lysyl-D-alanyl-D-alanine + di-trans,poly-cis-Undecaprenyl phosphate <=> UMP + Undecaprenyl-diphospho-N-acetylmuramoyl-L-alanyl-D-glutamyl-meso-2,6-diaminopimeloyl-D-alanyl-D-alanine (R05630, EC 2.7.8.13). Catalysed by phospho-N-acetylmuramoyl-pentapeptide-transferase: Aazo_0702.
- Undecaprenyl-diphospho-N-acetylmuramoyl-L-alanyl-D-glutamyl-meso-2,6-diaminopimeloyl-D-alanyl-D-alanine <=> Undecaprenyl-diphospho-N-acetylmuramoyl-(N-acetylglucosamine)-L-alanyl-D-glutamyl-meso-2,6-diaminopimeloyl-D-alanyl-D-alanine. Undecaprenyl-diphospho-N-acetylmuramoyl-L-alanyl-D-glutamyl-meso-2,6-diaminopimeloyl-D-alanyl-D-alanine + UDP-N-acetyl-alpha-D-glucosamine <=> Undecaprenyl-diphospho-N-acetylmuramoyl-(N-acetylglucosamine)-L-alanyl-D-glutamyl-meso-2,6-diaminopimeloyl-D-alanyl-D-alanine + UDP (R05032, EC 2.4.1.227). Catalysed by UDP-N-acetylglucosamine--N-acetylmuramyl-(pentapeptide) pyrophosphoryl-undecaprenol N-acetylglucosamine transferase: Aazo_3601.
- Sucrose <=> D-Glucose + D-Fructose. Sucrose + H2O <=> D-Fructose + D-Glucose (R00801, EC 3.2.1.26). Catalysed by beta-fructofuranosidase: Aazo_4707.
- UDP-glucose <=> Sucrose. UDP-glucose + D-Fructose <=> UDP + Sucrose (R00806, EC 2.4.1.13). Catalysed by sucrose synthase: Aazo_0215.
- D-Glucuronolactone <=> D-Glucarate. D-Glucuronolactone + NAD+ + 2 H2O <=> D-Glucarate + NADH + H+ (R02957, EC 1.2.1.3). Catalysed by aldehyde dehydrogenase (NAD+): Aazo_2358.
- Indole-3-acetaldehyde <=> Indole-3-acetate. Indole-3-acetaldehyde + NAD+ + H2O <=> Indole-3-acetate + NADH + H+ (R02678, EC 1.2.1.3). Catalysed by aldehyde dehydrogenase (NAD+): Aazo_2358.
- (Indol-3-yl)acetamide <=> Indole-3-acetate. (Indol-3-yl)acetamide + H2O <=> Indole-3-acetate + Ammonia (R03096, EC 3.5.1.4). Catalysed by amidase: Aazo_0334.
- Nicotinate D-ribonucleotide <=> Nicotinate. Nicotinate D-ribonucleotide + Diphosphate + ADP + Orthophosphate <=> Nicotinate + 5-Phospho-alpha-D-ribose 1-diphosphate + ATP + H2O + H+ (R01724, EC 6.3.4.21). Catalysed by nicotinate phosphoribosyltransferase: Aazo_3220.
- Nicotinate D-ribonucleotide <=> Nicotinate D-ribonucleoside. Nicotinate D-ribonucleotide + H2O <=> Nicotinate D-ribonucleoside + Orthophosphate (R03346, EC 3.1.3.5). Catalysed by 5'/3'-nucleotidase: Aazo_3256.
- NAD+ <=> NADP+. NADPH + NAD+ + H+ <=> NADP+ + NADH + H+ (R13176, EC 7.1.1.1). Catalysed by proton-translocating NAD(P)+ transhydrogenase subunit beta: Aazo_0680.
- dGDP <=> dGTP. dGTP + Pyruvate <=> dGDP + Phosphoenolpyruvate (R01858, EC 2.7.1.40). Catalysed by pyruvate kinase: Aazo_2208.
- dGDP <=> dGMP. ATP + dGMP <=> ADP + dGDP (R02090, EC 2.7.4.8). Catalysed by guanylate kinase: Aazo_4981.
- dCDP <=> dCMP. ATP + dCMP <=> ADP + dCDP (R01665, EC 2.7.4.25). Catalysed by pantoate ligase / CMP/dCMP kinase: Aazo_4282.
- L-Alanine <=> Pyruvate. L-Alanine + NAD+ + H2O <=> Pyruvate + Ammonia + NADH + H+ (R00396, EC 1.4.1.1). Catalysed by alanine dehydrogenase: Aazo_3584.
- L-Alanine <=> D-Alanine (R00401, EC 5.1.1.1). Catalysed by alanine racemase: Aazo_0412.
- 4-Guanidinobutanamide <=> 4-Guanidinobutanoate. 4-Guanidinobutanamide + H2O <=> 4-Guanidinobutanoate + Ammonia (R03180, EC 3.5.1.4). Catalysed by amidase: Aazo_0334.
- Indole <=> L-Tryptophan. L-Serine + Indole <=> L-Tryptophan + H2O (R00674, EC 4.2.1.20). Catalysed by tryptophan synthase alpha chain: Aazo_4942; tryptophan synthase beta chain: Aazo_2511.
- Pyridoxal phosphate <=> Pyridoxamine phosphate. Pyridoxamine phosphate + H2O + Oxygen <=> Pyridoxal phosphate + Ammonia + Hydrogen peroxide (R00277, EC 1.4.3.5). Catalysed by pyridoxamine 5'-phosphate oxidase: Aazo_1850.
- D-Gluconic acid <=> 6-Phospho-D-gluconate. ATP + D-Gluconic acid <=> ADP + 6-Phospho-D-gluconate (R01737, EC 2.7.1.12). Catalysed by gluconokinase: Aazo_4429.
- O-Phospho-L-serine <=> L-Cysteine. O-Phospho-L-serine + Hydrogen sulfide <=> L-Cysteine + Orthophosphate (R07274, EC 2.5.1.47). Catalysed by cysteine synthase: Aazo_3400, Aazo_3782.
- dTTP <=> dTMP. dTTP + H2O <=> dTMP + Diphosphate (R11323, EC 3.6.1.-). Catalysed by nucleoside triphosphate pyrophosphatase: Aazo_0095.
- Thymidine <=> dTMP. dTMP + H2O <=> Thymidine + Orthophosphate (R01569, EC 3.1.3.5). Catalysed by 5'/3'-nucleotidase: Aazo_3256.
- 7,8-Diaminononanoate <=> 8-Amino-7-(carboxyamino)nonanoate. 7,8-Diaminononanoate + CO2 <=> 8-Amino-7-(carboxyamino)nonanoate (R12933, EC 6.3.3.3). Catalysed by dethiobiotin synthetase: Aazo_4370.
